AGORA 1.03 Bifidobacterium longum DJO10A: Transport, extracellular
Organism: Bifidobacterium longum DJO10A
137 reactions and 74 genes.

reaction | equation | compartment | EC | gene rule | PMID
4ABZt2: 4-aminobenzoic acid transport via proton symport | 4-Aminobenzoate [extracellular space] + H+ [extracellular space] → 4-Aminobenzoate [cytosol] + H+ [cytosol] | several | - | - | -
ACALDt: Acetaldehyde Reversible Transport | acetaldehyde [extracellular space] ⇌ acetaldehyde [cytosol] | several | - | - | -
ACGApts: N-Acetyl-D-glucosamine transport via PEP:Pyr PTS | N-acetyl-D-glucosamine [extracellular space] + Phosphoenolpyruvate [cytosol] → N-acetyl-D-glucosamine 6-phosphate(2-) [cytosol] + pyruvate [cytosol] | several | - | 6666666.58915.peg.1256 | -
ACt2r: Acetate Reversible Transport via Proton Symport | acetate [extracellular space] + H+ [extracellular space] ⇌ acetate [cytosol] + H+ [cytosol] | several | - | - | -
ALAASPabc: L-alanyl-L-aspartate transport via ABC system | L-alanyl-L-aspartate [extracellular space] + ATP [cytosol] + H2O [cytosol] → ADP [cytosol] + L-alanyl-L-aspartate [cytosol] + H+ [cytosol] + phosphate [cytosol] | several | - | (6666666.58915.peg.1236 or 6666666.58915.peg.595 or 6666666.58915.peg.280) or 6666666.58915.peg.953 or 6666666.58915.peg.240 | -
ALAGLNabc: L-alanyl-L-glutamine transport via ABC system | L-alanyl-L-glutamine [extracellular space] + ATP [cytosol] + H2O [cytosol] → ADP [cytosol] + L-alanyl-L-glutamine [cytosol] + H+ [cytosol] + phosphate [cytosol] | several | - | (6666666.58915.peg.1236 or 6666666.58915.peg.595 or 6666666.58915.peg.280) or 6666666.58915.peg.953 or 6666666.58915.peg.240 | -
ALAGLUabc: L-alanyl-L-glutamate transport via ABC system | L-alanyl-L-glutamate [extracellular space] + ATP [cytosol] + H2O [cytosol] → ADP [cytosol] + L-alanyl-L-glutamate [cytosol] + H+ [cytosol] + phosphate [cytosol] | several | - | (6666666.58915.peg.1236 or 6666666.58915.peg.595 or 6666666.58915.peg.280) or 6666666.58915.peg.953 or 6666666.58915.peg.240 | -
ALAGLYabc: L-alanylglycine transport via ABC system | L-alanylglycine [extracellular space] + ATP [cytosol] + H2O [cytosol] → ADP [cytosol] + L-alanylglycine [cytosol] + H+ [cytosol] + phosphate [cytosol] | several | - | (6666666.58915.peg.1236 or 6666666.58915.peg.595 or 6666666.58915.peg.280) or 6666666.58915.peg.953 or 6666666.58915.peg.240 | -
ALAHISabc: L-alanyl-L-histidine transport via ABC system | L-alanyl-L-histidine [extracellular space] + ATP [cytosol] + H2O [cytosol] → ADP [cytosol] + L-alanyl-L-histidine [cytosol] + H+ [cytosol] + phosphate [cytosol] | several | - | (6666666.58915.peg.1236 or 6666666.58915.peg.595 or 6666666.58915.peg.280) or 6666666.58915.peg.953 or 6666666.58915.peg.240 | -
ALALEUabc: L-alanyl-L-leucine transport via ABC system | L-alanyl-L-leucine [extracellular space] + ATP [cytosol] + H2O [cytosol] → ADP [cytosol] + L-alanyl-L-leucine [cytosol] + H+ [cytosol] + phosphate [cytosol] | several | - | (6666666.58915.peg.1236 or 6666666.58915.peg.595 or 6666666.58915.peg.280) or 6666666.58915.peg.953 or 6666666.58915.peg.240 | -
ALATHRabc: L-alanyl-L-threonine transport via ABC system | L-alanyl-L-threonine [extracellular space] + ATP [cytosol] + H2O [cytosol] → ADP [cytosol] + L-alanyl-L-threonine [cytosol] + H+ [cytosol] + phosphate [cytosol] | several | - | (6666666.58915.peg.1236 or 6666666.58915.peg.595 or 6666666.58915.peg.280) or 6666666.58915.peg.953 or 6666666.58915.peg.240 | -
ALAt2r: L-Alanine Reversible Transport via Proton Symport | L-alanine [extracellular space] + H+ [extracellular space] ⇌ L-alanine [cytosol] + H+ [cytosol] | several | - | - | -
ARBTpts: arbutin transport via PEP:Pyr PTS | Arbutin [extracellular space] + Phosphoenolpyruvate [cytosol] → Arbutin 6-phosphate [cytosol] + pyruvate [cytosol] | several | - | 6666666.58915.peg.1817 and 6666666.58915.peg.1256 and 6666666.58915.peg.1817 and 6666666.58915.peg.1817 | -
ARBabc: L-arabinose transport via ABC system | L-arabinose [extracellular space] + ATP [cytosol] + H2O [cytosol] → ADP [cytosol] + L-arabinose [cytosol] + H+ [cytosol] + phosphate [cytosol] | several | 3.6.3.17 | 6666666.58915.peg.1919 or 6666666.58915.peg.1918 or 6666666.58915.peg.1917 or ((6666666.58915.peg.1556 or 6666666.58915.peg.1534) and (6666666.58915.peg.1553 or 6666666.58915.peg.1532 or 6666666.58915.peg.1539 or 6666666.58915.peg.1537) and (6666666.58915.peg.1533 or 6666666.58915.peg.1555 or 6666666.58915.peg.1541 or 6666666.58915.peg.1932)) | -
ARBt2r: L-arabinose transport via proton symport | L-arabinose [extracellular space] + H+ [extracellular space] ⇌ L-arabinose [cytosol] + H+ [cytosol] | several | - | 6666666.58915.peg.1048 | -
ASNt2r: L-asparagine reversible transport via proton symport | L-asparagine [extracellular space] + H+ [extracellular space] ⇌ L-asparagine [cytosol] + H+ [cytosol] | several | - | - | -
ASPt2r: L-aspartate reversible transport via proton symport | L-aspartate(1-) [extracellular space] + H+ [extracellular space] ⇌ L-aspartate(1-) [cytosol] + H+ [cytosol] | several | - | - | -
BTNabc: Biotin transport via ABC system | ATP [cytosol] + Biotin [extracellular space] + H2O [cytosol] → ADP [cytosol] + Biotin [cytosol] + H+ [cytosol] + phosphate [cytosol] | several | - | 6666666.58915.peg.1689 | -
CAt4i: Calcium transport via proton antiport, irreversible | calcium(2+) [extracellular space] + H+ [cytosol] → calcium(2+) [cytosol] + H+ [extracellular space] | several | - | - | -
CD2abc1: cadmium transport out via ABC system | ATP [cytosol] + Cadmium [cytosol] + H2O [cytosol] → ADP [cytosol] + Cadmium [extracellular space] + H+ [cytosol] + phosphate [cytosol] | several | 3.6.3.3, 3.6.3.46 | 6666666.58915.peg.822 or 6666666.58915.peg.1398 or 6666666.58915.peg.1254 | -
CD2t6r: cadmium transport out via antiport, reversible | Cadmium [cytosol] + H+ [extracellular space] + potassium [extracellular space] ⇌ Cadmium [extracellular space] + H+ [cytosol] + potassium [cytosol] | several | - | 6666666.58915.peg.193 | -
Kt3r: potassium proton antiporter | H+ [extracellular space] + potassium [cytosol] ⇌ H+ [cytosol] + potassium [extracellular space] | several | - | 6666666.58915.peg.830 or 6666666.58915.peg.831 | -
ZN2t4: Zinc transport out via antiport | H+ [extracellular space] + potassium [extracellular space] + Zinc [cytosol] ⇌ H+ [cytosol] + potassium [cytosol] + Zinc [extracellular space] | several | - | 6666666.58915.peg.193 | -
ZNabc: zinc transport via ABC system | ATP [cytosol] + H2O [cytosol] + Zinc [extracellular space] → ADP [cytosol] + H+ [cytosol] + phosphate [cytosol] + Zinc [cytosol] | several | 3.6.3.5 | 6666666.58915.peg.783 and (6666666.58915.peg.921 or 6666666.58915.peg.782) and 6666666.58915.peg.784 | -
CGLYabc: L-cysteinylglycine transport via ABC system | ATP [cytosol] + L-cysteinylglycine [extracellular space] + H2O [cytosol] → ADP [cytosol] + L-cysteinylglycine [cytosol] + H+ [cytosol] + phosphate [cytosol] | several | - | (6666666.58915.peg.1236 or 6666666.58915.peg.595 or 6666666.58915.peg.280) or 6666666.58915.peg.953 or 6666666.58915.peg.240 | -
CO2t: CO2 Transporter via Diffusion | CO2 [extracellular space] ⇌ CO2 [cytosol] | several | - | - | -
COBALTt5: cobalt transport in/out via permease (no H+) | Co2+ [cytosol] ⇌ Co2+ [extracellular space] | several | - | 6666666.58915.peg.353 | -
CYSt2r: L-cysteine reversible transport via proton symport | L-cysteine [extracellular space] + H+ [extracellular space] ⇌ L-cysteine [cytosol] + H+ [cytosol] | several | - | - | -
DDCAt: Fatty acid (dodecanoate) transport via facilitated irreversible diffusion | laurate [extracellular space] ⇌ laurate [cytosol] | several | - | - | -
DEXTRINabc: Dextrin uptake via ABC transporter | ATP [cytosol] + Dextrin [extracellular space] + H2O [cytosol] → ADP [cytosol] + Dextrin [cytosol] + H+ [cytosol] + phosphate [cytosol] | several | - | - | -
DRIBabc: Deoxyribose transport via ABC system | ATP [cytosol] + 2-deoxy-D-ribose [extracellular space] + H2O [cytosol] → ADP [cytosol] + 2-deoxy-D-ribose [cytosol] + H+ [cytosol] + phosphate [cytosol] | several | - | 6666666.58915.peg.67 | -
ETOHt: Ethanol Reversible Transport | ethanol [extracellular space] ⇌ ethanol [cytosol] | several | - | - | -
FE2abc: iron (II) transport via ABC system | ATP [cytosol] + Fe2+ [extracellular space] + H2O [cytosol] → ADP [cytosol] + Fe2+ [cytosol] + H+ [cytosol] + phosphate [cytosol] | several | - | - | -
FE3abc: iron (III) transport via ABC system | ATP [cytosol] + Fe3+ [extracellular space] + H2O [cytosol] → ADP [cytosol] + Fe3+ [cytosol] + H+ [cytosol] + phosphate [cytosol] | several | 3.6.3.30 | - | -
FORt2r: formate transport in via proton symport | Formate [extracellular space] + H+ [extracellular space] ⇌ Formate [cytosol] + H+ [cytosol] | several | - | - | -
FRUpts: D-fructose transport via PEP:Pyr PTS | D-Fructose [extracellular space] + Phosphoenolpyruvate [cytosol] → D-Fructose 1-phosphate [cytosol] + pyruvate [cytosol] | several | - | 6666666.58915.peg.1256 | -
FRUt2r: D-fructose transport in via proton symport reversible | D-Fructose [extracellular space] + H+ [extracellular space] ⇌ D-Fructose [cytosol] + H+ [cytosol] | several | - | - | -
GALTpts: Galactitol transport via PEP:Pyr PTS | galactitol [extracellular space] + Phosphoenolpyruvate [cytosol] → Galactitol 1-phosphate [cytosol] + pyruvate [cytosol] | several | - | 6666666.58915.peg.1256 | -
GALabc: D-galactose transport via ABC system | ATP [cytosol] + D-Galactose [extracellular space] + H2O [cytosol] → ADP [cytosol] + D-Galactose [cytosol] + H+ [cytosol] + phosphate [cytosol] | several | 3.6.3.17 | - | -
GALt2_2: D-Galactose Transport via Proton Symport | D-Galactose [extracellular space] + 2 H+ [extracellular space] ⇌ D-Galactose [cytosol] + 2 H+ [cytosol] | several | - | 6666666.58915.peg.1048 | -
GAMpts: D-glucosamine transport via PEP:Pyr PTS | D-Glucosamine [extracellular space] + Phosphoenolpyruvate [cytosol] → D-Glucosamine 6-phosphate [cytosol] + pyruvate [cytosol] | several | - | 6666666.58915.peg.1256 | -
GLCURt2r: glucuronate transport in via proton symport | D-glucuronate [extracellular space] + H+ [extracellular space] ⇌ D-glucuronate [cytosol] + H+ [cytosol] | several | - | - | -
GLCabc: D-glucose transport via ABC system | ATP [cytosol] + D-glucose [extracellular space] + H2O [cytosol] → ADP [cytosol] + D-glucose [cytosol] + H+ [cytosol] + phosphate [cytosol] | several | 3.6.3.17 | (6666666.58915.peg.1556 or 6666666.58915.peg.1534) and (6666666.58915.peg.1553 or 6666666.58915.peg.1532 or 6666666.58915.peg.1539 or 6666666.58915.peg.1537) and (6666666.58915.peg.1533 or 6666666.58915.peg.1555 or 6666666.58915.peg.1541 or 6666666.58915.peg.1932) | -
GLCpts: D-glucose transport via PEP:Pyr PTS | D-glucose [extracellular space] + Phosphoenolpyruvate [cytosol] → D-Glucose 6-phosphate [cytosol] + pyruvate [cytosol] | several | - | 6666666.58915.peg.1256 | -
GLNt2r: L-glutamine reversible transport via proton symport | L-glutamine [extracellular space] + H+ [extracellular space] ⇌ L-glutamine [cytosol] + H+ [cytosol] | several | - | - | -
GLUt2r: L-glutamate transport via proton symport, reversible | L-glutamate(1-) [extracellular space] + H+ [extracellular space] ⇌ L-glutamate(1-) [cytosol] + H+ [cytosol] | several | - | - | -
GLYASNabc: Glycyl-L-asparagine transport via ABC system | ATP [cytosol] + Glycyl-L-asparagine [extracellular space] + H2O [cytosol] → ADP [cytosol] + Glycyl-L-asparagine [cytosol] + H+ [cytosol] + phosphate [cytosol] | several | - | (6666666.58915.peg.1236 or 6666666.58915.peg.595 or 6666666.58915.peg.280) or 6666666.58915.peg.953 or 6666666.58915.peg.240 | -
GLYASPabc: Glycyl-L-aspartate transport via ABC system | ATP [cytosol] + Glycyl-L-aspartate [extracellular space] + H2O [cytosol] → ADP [cytosol] + Glycyl-L-aspartate [cytosol] + H+ [cytosol] + phosphate [cytosol] | several | - | (6666666.58915.peg.1236 or 6666666.58915.peg.595 or 6666666.58915.peg.280) or 6666666.58915.peg.953 or 6666666.58915.peg.240 | -
GLYCYSabc: Gly-Cys ABC transporter | ATP [cytosol] + Gly-Cys [extracellular space] + H2O [cytosol] → ADP [cytosol] + Gly-Cys [cytosol] + H+ [cytosol] + phosphate [cytosol] | several | - | (6666666.58915.peg.1236 or 6666666.58915.peg.595 or 6666666.58915.peg.280) or 6666666.58915.peg.953 or 6666666.58915.peg.240 | -
GLYCt: Glycerol Transport via Channel | Glycerol [cytosol] ⇌ Glycerol [extracellular space] | several | - | 6666666.58915.peg.1255 | -
GLYGLNabc: Glycyl-L-glutamine transport via ABC system | ATP [cytosol] + Glycyl-L-glutamine [extracellular space] + H2O [cytosol] → ADP [cytosol] + Glycyl-L-glutamine [cytosol] + H+ [cytosol] + phosphate [cytosol] | several | - | (6666666.58915.peg.1236 or 6666666.58915.peg.595 or 6666666.58915.peg.280) or 6666666.58915.peg.953 or 6666666.58915.peg.240 | -
GLYGLUabc: Glycyl-L-glutamate transport via ABC system | ATP [cytosol] + Glycyl-L-glutamate [extracellular space] + H2O [cytosol] → ADP [cytosol] + Glycyl-L-glutamate [cytosol] + H+ [cytosol] + phosphate [cytosol] | several | - | (6666666.58915.peg.1236 or 6666666.58915.peg.595 or 6666666.58915.peg.280) or 6666666.58915.peg.953 or 6666666.58915.peg.240 | -
GLYLEUPEPT1tc: Transport of Glycylleucine by the Apical Pept1 Amino Acid Transporters | Glycylleucine [extracellular space] + H+ [extracellular space] → Glycylleucine [cytosol] + H+ [cytosol] | several | - | (6666666.58915.peg.1236 or 6666666.58915.peg.595 or 6666666.58915.peg.280) or 6666666.58915.peg.953 or 6666666.58915.peg.240 | -
GLYMETabc: Glycyl-L-methionine transport via ABC system | ATP [cytosol] + Glycyl-L-methionine [extracellular space] + H2O [cytosol] → ADP [cytosol] + Glycyl-L-methionine [cytosol] + H+ [cytosol] + phosphate [cytosol] | several | - | (6666666.58915.peg.1236 or 6666666.58915.peg.595 or 6666666.58915.peg.280) or 6666666.58915.peg.953 or 6666666.58915.peg.240 | -
GLYPHEabc: Glycyl-L-phenylalanine transport via ABC system | ATP [cytosol] + Glycylphenylalanine [extracellular space] + H2O [cytosol] → ADP [cytosol] + Glycylphenylalanine [cytosol] + H+ [cytosol] + phosphate [cytosol] | several | - | (6666666.58915.peg.1236 or 6666666.58915.peg.595 or 6666666.58915.peg.280) or 6666666.58915.peg.953 or 6666666.58915.peg.240 | -
GLYPROabc: Glycyl-L-proline transport via ABC system | ATP [cytosol] + Glycylproline [extracellular space] + H2O [cytosol] → ADP [cytosol] + Glycylproline [cytosol] + H+ [cytosol] + phosphate [cytosol] | several | - | (6666666.58915.peg.1236 or 6666666.58915.peg.595 or 6666666.58915.peg.280) or 6666666.58915.peg.953 or 6666666.58915.peg.240 | -
GLYTYRabc: Glycyl-L-tyrosine transport via ABC system | ATP [cytosol] + Glycyl-L-tyrosine [extracellular space] + H2O [cytosol] → ADP [cytosol] + Glycyl-L-tyrosine [cytosol] + H+ [cytosol] + phosphate [cytosol] | several | - | (6666666.58915.peg.1236 or 6666666.58915.peg.595 or 6666666.58915.peg.280) or 6666666.58915.peg.953 or 6666666.58915.peg.240 | -
GLYt2r: Glycine Reversible Transport via Proton Symport | Glycine [extracellular space] + H+ [extracellular space] ⇌ Glycine [cytosol] + H+ [cytosol] | several | - | - | -
H2Ot: H2O Transport via Diffusion | H2O [extracellular space] ⇌ H2O [cytosol] | several | - | - | -
HG2abc: Mercury (Hg+2) ABC transporter | ATP [cytosol] + H2O [cytosol] + Hg2+ [cytosol] → ADP [cytosol] + H+ [cytosol] + Hg2+ [extracellular space] + phosphate [cytosol] | several | - | 6666666.58915.peg.822 or 6666666.58915.peg.1398 or 6666666.58915.peg.1254 | -
HISt2r: L-histidine reversible transport via proton symport | H+ [extracellular space] + L-histidine [extracellular space] ⇌ H+ [cytosol] + L-histidine [cytosol] | several | - | - | -
HYXNt: Hypoxanthine Transport | Hypoxanthine [extracellular space] ⇌ Hypoxanthine [cytosol] | several | - | 6666666.58915.peg.1725 | -
ILEabc: L-isoleucine transport via ABC system | ATP [cytosol] + H2O [cytosol] + L-isoleucine [extracellular space] → ADP [cytosol] + H+ [cytosol] + L-isoleucine [cytosol] + phosphate [cytosol] | several | - | 6666666.58915.peg.1951 or 6666666.58915.peg.1953 or 6666666.58915.peg.1952 or 6666666.58915.peg.1950 | -
ILEt2r: L-isoleucine reversible transport via proton symport | H+ [extracellular space] + L-isoleucine [extracellular space] ⇌ H+ [cytosol] + L-isoleucine [cytosol] | several | - | 6666666.58915.peg.466 | -
LCTSabc: lactose transport via ABC system (import) | ATP [cytosol] + H2O [cytosol] + Lactose [extracellular space] → ADP [cytosol] + H+ [cytosol] + Lactose [cytosol] + phosphate [cytosol] | several | - | 6666666.58915.peg.222 | -
LEUabc: L-leucine transport via ABC system | ATP [cytosol] + H2O [cytosol] + L-leucine [extracellular space] → ADP [cytosol] + H+ [cytosol] + L-leucine [cytosol] + phosphate [cytosol] | several | - | 6666666.58915.peg.1949 or 6666666.58915.peg.1951 or 6666666.58915.peg.1953 or 6666666.58915.peg.1952 or 6666666.58915.peg.1950 | -
LEUt2r: L-leucine reversible transport via proton symport | H+ [extracellular space] + L-leucine [extracellular space] ⇌ H+ [cytosol] + L-leucine [cytosol] | several | - | 6666666.58915.peg.466 | -
LYSabc: L-lysine transport via ABC system | ATP [cytosol] + H2O [cytosol] + L-lysinium(1+) [extracellular space] → ADP [cytosol] + H+ [cytosol] + L-lysinium(1+) [cytosol] + phosphate [cytosol] | several | 3.6.3.21 | 6666666.58915.peg.115 | -
L_LACt2r: L-Lactate Reversible Transport via Proton Symport | H+ [extracellular space] + (S)-lactate [extracellular space] ⇌ H+ [cytosol] + (S)-lactate [cytosol] | several | - | - | -
MALTHXabc: maltohexaose transport via ABC system | ATP [cytosol] + H2O [cytosol] + Maltohexaose [extracellular space] → ADP [cytosol] + H+ [cytosol] + Maltohexaose [cytosol] + phosphate [cytosol] | several | - | 6666666.58915.peg.1513 or 6666666.58915.peg.1931 or 6666666.58915.peg.1933 | -
MALTTRabc: Maltotriose transport via ABC system | ATP [cytosol] + H2O [cytosol] + maltotriose [extracellular space] → ADP [cytosol] + H+ [cytosol] + maltotriose [cytosol] + phosphate [cytosol] | several | 3.6.3 | 6666666.58915.peg.1931 and 6666666.58915.peg.1513 and 6666666.58915.peg.1933 | -
MALTabc: maltose transport via ABC system | ATP [cytosol] + H2O [cytosol] + Maltose [extracellular space] → ADP [cytosol] + H+ [cytosol] + Maltose [cytosol] + phosphate [cytosol] | several | 3.6.3.19 | 6666666.58915.peg.1513 or (6666666.58915.peg.222) or (6666666.58915.peg.1931 and 6666666.58915.peg.1933) or ((6666666.58915.peg.1556 or 6666666.58915.peg.1534) and (6666666.58915.peg.1553 or 6666666.58915.peg.1532 or 6666666.58915.peg.1539 or 6666666.58915.peg.1537) and (6666666.58915.peg.1533 or 6666666.58915.peg.1555 or 6666666.58915.peg.1541 or 6666666.58915.peg.1932)) | -
MALTpts: maltose transport via PEP:Pyr PTS | Maltose [extracellular space] + Phosphoenolpyruvate [cytosol] → Maltose 6-phosphate [cytosol] + pyruvate [cytosol] | several | - | 6666666.58915.peg.1256 | -
MANTRabc: mannotriose transport via ABC transporter | ATP [cytosol] + H2O [cytosol] + mannotriose (beta-1,4) [extracellular space] → ADP [cytosol] + H+ [cytosol] + mannotriose (beta-1,4) [cytosol] + phosphate [cytosol] | several | - | - | -
MANpts: D-mannose transport via PEP:Pyr PTS | D-Mannose [extracellular space] + Phosphoenolpyruvate [cytosol] → D-Mannose 6-phosphate [cytosol] + pyruvate [cytosol] | several | - | 6666666.58915.peg.1256 | -
METALAabc: L-methionyl-L-alanine transport via ABC system | ATP [cytosol] + H2O [cytosol] + L-methionyl-L-alanine [extracellular space] → ADP [cytosol] + H+ [cytosol] + L-methionyl-L-alanine [cytosol] + phosphate [cytosol] | several | - | (6666666.58915.peg.1236 or 6666666.58915.peg.595 or 6666666.58915.peg.280) or 6666666.58915.peg.953 or 6666666.58915.peg.240 | -
METDabc: D-methionine transport via ABC system | ATP [cytosol] + H2O [cytosol] + D-Methionine [extracellular space] → ADP [cytosol] + H+ [cytosol] + D-Methionine [cytosol] + phosphate [cytosol] | several | - | 6666666.58915.peg.735 and 6666666.58915.peg.733 | -
METSOX1abc: L-methionine S-oxide transport via ABC system | ATP [cytosol] + H2O [cytosol] + L-Methionine Sulfoxide [extracellular space] → ADP [cytosol] + H+ [cytosol] + L-Methionine Sulfoxide [cytosol] + phosphate [cytosol] | several | - | 6666666.58915.peg.735 and 6666666.58915.peg.733 | -
METSOXR1r: L-methionine-S-oxide reductase, reversible | L-Methionine Sulfoxide + Reduced thioredoxin ⇌ H2O + L-methionine + Oxidized thioredoxin | cytosol | - | 6666666.58915.peg.1410 | -
METSOX2abc: L-methionine R-oxide transport via ABC system | ATP [cytosol] + H2O [cytosol] + L-methionine-R-sulfoxide [extracellular space] → ADP [cytosol] + H+ [cytosol] + L-methionine-R-sulfoxide [cytosol] + phosphate [cytosol] | several | - | 6666666.58915.peg.735 and 6666666.58915.peg.733 | -
METabc: L-methionine transport via ABC system | ATP [cytosol] + H2O [cytosol] + L-methionine [extracellular space] → ADP [cytosol] + H+ [cytosol] + L-methionine [cytosol] + phosphate [cytosol] | several | - | 6666666.58915.peg.735 and 6666666.58915.peg.733 | -
MK7te: Menaquinone secretion (menaquinone 7) | Menaquinone 7 [extracellular space] → Menaquinone 7 [cytosol] | several | - | - | -
MNLpts: mannitol transport via PEP:Pyr PTS | D-Mannitol [extracellular space] + Phosphoenolpyruvate [cytosol] → D-Mannitol 1-phosphate [cytosol] + pyruvate [cytosol] | several | - | 6666666.58915.peg.1256 | -
MNt2: manganese transport in via proton symport | H+ [extracellular space] + Mn2+ [extracellular space] → H+ [cytosol] + Mn2+ [cytosol] | several | - | 6666666.58915.peg.1037 | -
MTHFTe: Transport of Thf, Extracellular | 5-Methyltetrahydrofolate [cytosol] → 5-Methyltetrahydrofolate [extracellular space] | several | - | - | -
NACt2r: Nicotinic acid transport by proton symport reversible | H+ [cytosol] + Nicotinate [cytosol] ⇌ H+ [extracellular space] + Nicotinate [extracellular space] | several | - | - | -
NAt3_1: Sodium Proton Antiporter (H:Na Is 1:1) | H+ [extracellular space] + Sodium [cytosol] ⇌ H+ [cytosol] + Sodium [extracellular space] | several | - | (6666666.58915.peg.905 and 6666666.58915.peg.1528) or 6666666.58915.peg.719 or 6666666.58915.peg.1528 | -
NH4tb: Transport of Ammonium ion | Ammonium [extracellular space] ⇌ Ammonium [cytosol] | several | - | 6666666.58915.peg.1279 | -
NO3abc: nitrate transport via ABC system | ATP [cytosol] + H2O [cytosol] + Nitrate [extracellular space] → ADP [cytosol] + H+ [cytosol] + Nitrate [cytosol] + phosphate [cytosol] | several | - | 6666666.58915.peg.142 | -
O2t: O2 Transport (Diffusion) | O2 [extracellular space] ⇌ O2 [cytosol] | several | - | - | -
OCDCAtr: Fatty Acid Transport via Diffusion | octadecanoate (n-C18:0) [extracellular space] ⇌ octadecanoate (n-C18:0) [cytosol] | several | - | - | -
ORNabc: ornithine transport via ABC system | ATP [cytosol] + H2O [cytosol] + Ornithine [extracellular space] → ADP [cytosol] + H+ [cytosol] + Ornithine [cytosol] + phosphate [cytosol] | several | 3.6.3.21 | 6666666.58915.peg.115 | -
PBt: Lead (Pb+2) ABC transporter | ATP [cytosol] + H2O [cytosol] + Lead [cytosol] → ADP [cytosol] + H+ [cytosol] + Lead [extracellular space] + phosphate [cytosol] | several | - | 6666666.58915.peg.822 or 6666666.58915.peg.1398 or 6666666.58915.peg.1254 | -
PHEt2r: L-phenylalanine reversible transport via proton symport | H+ [extracellular space] + L-phenylalanine [extracellular space] ⇌ H+ [cytosol] + L-phenylalanine [cytosol] | several | - | 6666666.58915.peg.1560 | -
PIabc: phosphate transport via ABC system | ATP [cytosol] + H2O [cytosol] + phosphate [extracellular space] → ADP [cytosol] + H+ [cytosol] + 2 phosphate [cytosol] | several | 3.6.3.27 | 6666666.58915.peg.1109 and 6666666.58915.peg.1111 and 6666666.58915.peg.1110 and 6666666.58915.peg.1112 | -
PIt6b: Transport of Orthophosphate | H+ [extracellular space] + phosphate [extracellular space] ⇌ H+ [cytosol] + phosphate [cytosol] | several | - | 6666666.58915.peg.680 | -
PNTOabc: Pantothenate transport via ECF transporter | ATP [cytosol] + H2O [cytosol] + (R)-Pantothenate [extracellular space] → ADP [cytosol] + H+ [cytosol] + phosphate [cytosol] + (R)-Pantothenate [cytosol] | several | - | - | -
PPIt2e: Diphosphate export via proton symport | H+ [cytosol] + Diphosphate [cytosol] → H+ [extracellular space] + Diphosphate [extracellular space] | several | - | 6666666.58915.peg.680 | -
PROt4r: proline transporter | Sodium [extracellular space] + L-proline [extracellular space] ⇌ Sodium [cytosol] + L-proline [cytosol] | several | - | 6666666.58915.peg.1444 | -
PYDAMtr: Transport of Pyridoxamine via Diffusion | Pyridoxamine [extracellular space] ⇌ Pyridoxamine [cytosol] | several | - | 6666666.58915.peg.1345 | -
PYDXNtr: Transport of Pyridoxine via Diffusion | Pyridoxine [extracellular space] ⇌ Pyridoxine [cytosol] | several | - | 6666666.58915.peg.1345 | -
PYDXtr: Transport of Pyridoxal | Pyridoxal [extracellular space] ⇌ Pyridoxal [cytosol] | several | - | 6666666.58915.peg.1345 | -
RAFFabc: raffinose transport via ABC system (import) | ATP [cytosol] + H2O [cytosol] + Raffinose [extracellular space] → ADP [cytosol] + H+ [cytosol] + phosphate [cytosol] + Raffinose [cytosol] | several | - | - | -
RIBFLVt2r: riboflavin transport in via proton symport reversible | H+ [extracellular space] + Riboflavin [extracellular space] ⇌ H+ [cytosol] + Riboflavin [cytosol] | several | - | 6666666.58915.peg.75 | -
RMNt2: L-rhamnose transport via proton symport | H+ [extracellular space] + L-Rhamnose [extracellular space] ⇌ H+ [cytosol] + L-Rhamnose [cytosol] | several | - | - | -
SALCpts: salicin transport via PEP:Pyr PTS | Phosphoenolpyruvate [cytosol] + Salicin [extracellular space] → pyruvate [cytosol] + Salicin 6-phosphate [cytosol] | several | - | 6666666.58915.peg.1817 and 6666666.58915.peg.1256 and 6666666.58915.peg.1817 and 6666666.58915.peg.1817 | -
SBTpts: D sorbitol transport via PEPPyr PTS | Phosphoenolpyruvate [cytosol] + D-glucitol [extracellular space] → pyruvate [cytosol] + D-Sorbitol 6-phosphate [cytosol] | several | - | 6666666.58915.peg.1256 | -
SERt2r: L-serine reversible transport via proton symport | H+ [extracellular space] + L-serine [extracellular space] ⇌ H+ [cytosol] + L-serine [cytosol] | several | - | - | -
SHEMEabc: Siroheme transport via ABC system | ATP [cytosol] + H2O [cytosol] + Siroheme [extracellular space] → ADP [cytosol] + H+ [cytosol] + phosphate [cytosol] + Siroheme [cytosol] | several | - | - | -
STYSabc: stachyose transport via ABC system (import) | ATP [cytosol] + H2O [cytosol] + Stachyose [extracellular space] → ADP [cytosol] + H+ [cytosol] + phosphate [cytosol] + Stachyose [cytosol] | several | - | - | -
SUCCt2r: succinate transport via proton symport | H+ [extracellular space] + Succinate [extracellular space] ⇌ H+ [cytosol] + Succinate [cytosol] | several | - | - | -
SUCpts: sucrose transport via PEP:Pyr PTS | Phosphoenolpyruvate [cytosol] + Sucrose [extracellular space] → pyruvate [cytosol] + Sucrose 6-phosphate [cytosol] | several | - | 6666666.58915.peg.1256 | -
TAURabc: taurine transport via ABC system | ATP [cytosol] + H2O [cytosol] + Taurine [extracellular space] → ADP [cytosol] + H+ [cytosol] + phosphate [cytosol] + Taurine [cytosol] | several | 3.6.3.36 | 6666666.58915.peg.142 | -
THFte: Tetrahydrofolate secretion | 5,6,7,8-Tetrahydrofolate [cytosol] → 5,6,7,8-Tetrahydrofolate [extracellular space] | several | - | - | -
THMabc: thiamine transport via ABC system | ATP [cytosol] + H2O [cytosol] + Thiamin [extracellular space] → ADP [cytosol] + H+ [cytosol] + phosphate [cytosol] + Thiamin [cytosol] | several | - | (6666666.58915.peg.856 and 6666666.58915.peg.857) or (6666666.58915.peg.1147) | -
THRt2r: L-threonine reversible transport via proton symport | H+ [extracellular space] + L-threonine [extracellular space] ⇌ H+ [cytosol] + L-threonine [cytosol] | several | - | - | -
TREpts: trehalose transport via PEP:Pyr PTS | Phosphoenolpyruvate [cytosol] + Trehalose [extracellular space] → pyruvate [cytosol] + alpha,alpha-Trehalose 6-phosphate [cytosol] | several | 2.7.1.69 | 6666666.58915.peg.1256 | -
TRPt2r: L-tryptophan reversible transport via proton symport | H+ [extracellular space] + L-tryptophan [extracellular space] ⇌ H+ [cytosol] + L-tryptophan [cytosol] | several | - | 6666666.58915.peg.1560 | -
TSULabc: thiosulfate transport via ABC system | ATP [cytosol] + H2O [cytosol] + thiosulfate(2-) [extracellular space] → ADP [cytosol] + H+ [cytosol] + phosphate [cytosol] + thiosulfate(2-) [cytosol] | several | 3.6.3.25 | 6666666.58915.peg.1146 | -
TTDCAtr: Tetradecanoate (Transport) | tetradecanoate (n-C14:0) [extracellular space] ⇌ tetradecanoate (n-C14:0) [cytosol] | several | - | - | -
TYRt2r: L-tyrosine reversible transport via proton symport | H+ [extracellular space] + L-tyrosine [extracellular space] ⇌ H+ [cytosol] + L-tyrosine [cytosol] | several | - | 6666666.58915.peg.1560 | -
VALabc: L-valine transport via ABC system | ATP [cytosol] + H2O [cytosol] + L-valine [extracellular space] → ADP [cytosol] + H+ [cytosol] + phosphate [cytosol] + L-valine [cytosol] | several | - | 6666666.58915.peg.1951 or 6666666.58915.peg.1953 or 6666666.58915.peg.1950 or 6666666.58915.peg.1952 | -
VALt2r: L-valine reversible transport via proton symport | H+ [extracellular space] + L-valine [extracellular space] ⇌ H+ [cytosol] + L-valine [cytosol] | several | - | 6666666.58915.peg.466 | -
XANt2r: xanthine transport in via proton symport | H+ [extracellular space] + Xanthine [extracellular space] ⇌ H+ [cytosol] + Xanthine [cytosol] | several | - | 6666666.58915.peg.1353 or 6666666.58915.peg.663 | -
XYLabc: D-xylose transport via ABC system | ATP [cytosol] + H2O [cytosol] + aldehydo-D-xylose [extracellular space] → ADP [cytosol] + H+ [cytosol] + phosphate [cytosol] + aldehydo-D-xylose [cytosol] | several | - | - | -
XYLt: D-Xylose Reversible Transport | aldehydo-D-xylose [extracellular space] ⇌ aldehydo-D-xylose [cytosol] | several | - | (6666666.58915.peg.1816) or 6666666.58915.peg.1048 | -
r2137: Major Facilitator(MFS) TCDB:2.A.1.14.6 | Chloride [extracellular space] ⇌ Chloride [cytosol] | several | - | 6666666.58915.peg.1392 or 6666666.58915.peg.724 | -
Cuabc: Copper transport via ABC system | ATP [cytosol] + Cu2+ [extracellular space] + H2O [cytosol] → ADP [cytosol] + Cu2+ [cytosol] + H+ [cytosol] + phosphate [cytosol] | several | 3.6.3.4 | 6666666.58915.peg.822 or 6666666.58915.peg.1398 or 6666666.58915.peg.1254 | -
Cut1: Copper export via ATPase | ATP [cytosol] + Cu2+ [cytosol] + H2O [cytosol] → ADP [cytosol] + Cu2+ [extracellular space] + H+ [cytosol] + phosphate [cytosol] | several | 3.6.3, 3.6.3.4 | 6666666.58915.peg.822 or 6666666.58915.peg.1398 or 6666666.58915.peg.1254 | -
FOLt: Folate transport via proton simport | Folate [extracellular space] + H+ [extracellular space] ⇌ Folate [cytosol] + H+ [cytosol] | several | - | - | -
FOLte: Folate secretion | Folate [cytosol] → Folate [extracellular space] | several | - | - | -
MG2abc: magnesium transport via ABC system | ATP [cytosol] + H2O [cytosol] + magnesium [extracellular space] → ADP [cytosol] + H+ [cytosol] + magnesium [cytosol] + phosphate [cytosol] | several | 3.6.3.2 | - | -
MGt5: magnesium transport in/out via permease (no H+) | magnesium [cytosol] ⇌ magnesium [extracellular space] | several | - | 6666666.58915.peg.353 | -
RIBABCte: D-ribose transport out via ABC system | ATP [cytosol] + H2O [cytosol] + D-ribose [cytosol] → ADP [cytosol] + H+ [cytosol] + phosphate [cytosol] + D-ribose [extracellular space] | several | - | 6666666.58915.peg.67 | -
RIBabc: D-ribose transport via ABC system | ATP [cytosol] + H2O [cytosol] + D-ribose [extracellular space] → ADP [cytosol] + H+ [cytosol] + phosphate [cytosol] + D-ribose [cytosol] | several | 3.6.3.17 | 6666666.58915.peg.67 | -
SO4t2: sulfate transport in via proton symport | H+ [extracellular space] + sulfate [extracellular space] ⇌ H+ [cytosol] + sulfate [cytosol] | several | - | - | -
r1162: Active Transport | ATP [cytosol] + H2O [cytosol] + sulfate [cytosol] → ADP [cytosol] + H+ [cytosol] + phosphate [cytosol] + sulfate [extracellular space] | several | - | 6666666.58915.peg.1146 | -